Organism: Homo sapiens
Category: Metabolite Pathway / Drug Action

Pathway: Kava Drug Metabolism Action Pathway (SMP0143703)